One subsystem of Bradyrhizobium_SEED_model (jplfaria/play), a genome-scale metabolic model of an organism or community that the file does not name: 12 reactions.
The model file names no subsystems; reactions are grouped by the subsystem or pathway that their identifiers have in BiGG, VMH, KEGG or MetaCyc, so a group may be only a fragment of its pathway.

1. ATP:L-aspartate 4-phosphotransferase, EC 2.7.2.4
   ATP + L-Aspartate => 4-Phospho-L-aspartate + ADP  (cytosol_0)
   Genes: unknown gene

2. L-Aspartate-4-semialdehyde:NADP+ oxidoreductase (phosphorylating), EC 1.2.1.11
   NADPH + H+ + 4-Phospho-L-aspartate => L-Aspartate4-semialdehyde + NADP + Phosphate  (cytosol_0)
   Genes: unknown gene

3. Glycine:ferricytochrome-c oxidoreductase (deaminating), EC 1.4.2.1
   2 H+ + Glyoxalate + NH3 + 2 Cytochrome c2+ => H2O + 2 Cytochrome c3+ + Glycine  (cytosol_0)
   Genes: unknown gene

4. 5,10-Methylenetetrahydrofolate:glycine hydroxymethyltransferase, EC 2.1.2.1
   H2O + 5-10-Methylenetetrahydrofolate + Glycine => L-Serine + Tetrahydrofolate  (cytosol_0)
   Genes: unknown gene

5. L serine hydro lyase adding hydrogen sulfide L cysteine forming, EC 4.2.1.22
   H2S + L-Serine + H+ => H2O + L-Cysteine  (cytosol_0)
   Genes: unknown gene

6. L-Serine:glyoxylate aminotransferase, EC 2.6.1.45
   Glyoxalate + L-Serine <=> Hydroxypyruvate + Glycine  (cytosol_0)
   Genes: unknown gene

7. L threonine acetaldehyde lyase glycine forming, EC 4.1.2.5
   Glycine + Acetaldehyde => L-Threonine  (cytosol_0)
   Genes: unknown gene

8. L threonine ammonia lyase 2 oxobutanoate forming, EC 4.3.1.19
   L-Threonine => 2-Oxobutyrate + NH3  (cytosol_0)
   Genes: unknown gene

9. Succinyl-CoA:glycine C-succinyl-transferase(decarboxylating), EC 2.3.1.37
   H+ + Succinyl-CoA + Glycine => 5-Aminolevulinate + CO2 + CoA  (cytosol_0)
   Genes: unknown gene

10. D Glycerate NAD plus 2 oxidoreductase, EC 1.1.1.26, 1.1.1.29, 1.1.1.81
   NAD + Glycerate <=> Hydroxypyruvate + NADH + H+  (cytosol_0)
   Genes: unknown gene

11. L serine hydro lyase adding 1 C indol 3 ylglycerol 3 phosphate L tryptophan and glyceraldehyde 3 phosphate forming, EC 4.2.1.20
   Indoleglycerol phosphate + L-Serine => Glyceraldehyde3-phosphate + H2O + L-Tryptophan  (cytosol_0)
   Genes: unknown gene

12. ATP:(R)-glycerate 3-phosphotransferase, EC 2.7.1.31
   H+ + ADP + 3-Phosphoglycerate => Glycerate + ATP  (cytosol_0)
   Genes: unknown gene

Subsystem: Glycine, serine and threonine metabolism